8-amino-7-oxononanoate biosynthesis IV in an organism or community that the file does not name
Subsystem of filtered-Reactions.tbl (DriesClose/Validation-PaRMMoSaHN), a genome-scale metabolic model of an organism or community that the file does not name. It holds 14 reactions and 1 gene.

1. Butyryl-[acyl-carrier protein]:malonyl-CoA C-acyltransferase(decarboxylating, oxoacyl- and enoyl-reducing) (rxn05322_c0), EC 1.3.1.9
   H+ + NADH + But-2-enoyl-[acyl-carrier protein] → NAD + Butyryl-ACP  (cytosol)
   Genes: BCPNCO_02550

2. Tetradecanoyl-[acyl-carrier protein]:malonyl-CoA C-acyltransferase(decarboxylating, oxoacyl- and enoyl-reducing) (rxn05323_c0), EC 1.3.1.9
   H+ + NADH + (2E)-Tetradecenoyl-[acp] → NAD + Myristoyl-ACP  (cytosol)
   Genes: BCPNCO_02550

3. Dodecanoyl-[acyl-carrier protein]:malonyl-CoA C-acyltransferase(decarboxylating, oxoacyl- and enoyl-reducing) (rxn05324_c0), EC 1.3.1.9
   H+ + NADH + (2E)-Dodecenoyl-[acp] → NAD + Dodecanoyl-ACP  (cytosol)
   Genes: BCPNCO_02550

4. Octanoyl-[acyl-carrier protein]:malonyl-CoA C-acyltransferase(decarboxylating, oxoacyl- and enoyl-reducing) (rxn05325_c0), EC 1.3.1.9
   H+ + NADH + (2E)-Octenoyl-[acp] → NAD + Octanoyl-ACP  (cytosol)
   Genes: BCPNCO_02550

5. Hexanoyl-[acyl-carrier protein]:malonyl-CoA C-acyltransferase(decarboxylating, oxoacyl- and enoyl-reducing) (rxn05326_c0), EC 1.3.1.9
   H+ + NADH + (2E)-Hexenoyl-[acp] → NAD + Hexanoyl-ACP  (cytosol)
   Genes: BCPNCO_02550

6. Decanoyl-[acyl-carrier protein]:malonyl-CoA C-acyltransferase(decarboxylating, oxoacyl- and enoyl-reducing) (rxn05327_c0), EC 1.3.1.9
   H+ + NADH + (2E)-Decenoyl-[acp] → NAD + Decanoyl-ACP  (cytosol)
   Genes: BCPNCO_02550

7. Hexadecanoyl-[acyl-carrier protein]:malonyl-CoA C-acyltransferase(decarboxylating, oxoacyl- and enoyl-reducing) (rxn05328_c0), EC 1.3.1.9
   H+ + NADH + (2E)-Hexadecenoyl-[acp] → NAD + hexadecanoyl-acp  (cytosol)
   Genes: BCPNCO_02550

8. acyl-[acyl-carrier-protein]:NAD+ oxidoreductase (rxn05994_c0), EC 1.3.1.9
   H+ + NADH + trans-2,3-Dehydroacyl-[acyl-carrier protein] → NAD + Acyl-[acyl-carrier protein]  (cytosol)
   Genes: BCPNCO_02550

9. rxn07579 (rxn07579_c0), EC 1.3.1.9
   H+ + NADH + (2E)-Octadecenoyl-[acp] → NAD + Stearoyl-[acyl-carrier protein]  (cytosol)
   Genes: BCPNCO_02550

10. enoyl-[acyl-carrier-protein] reductase (NADH) (n-C12:1) (rxn08386_c0), EC 1.3.1.9
   H+ + NADH + trans-3-cis-5-dodecenoyl-[acyl-carrier protein] ⇌ NAD + cis-dodec-5-enoyl-[acyl-carrier protein]  (cytosol)
   Genes: BCPNCO_02550

11. enoyl-[acyl-carrier-protein] reductase (NADH) (n-C14:1) (rxn08390_c0), EC 1.3.1.9
   H+ + NADH + trans-3-cis-7-myristoleoyl-[acyl-carrier protein] ⇌ NAD + Tetradecenoyl-ACP  (cytosol)
   Genes: BCPNCO_02550

12. trans hexadecenoyl-[acp] reductase (rxn08392_c0), EC 1.3.1.9
   H+ + NADH + (2E)-Hexadecenoyl-[acp] → NAD + Palmitoyl-ACP  (cytosol)
   Genes: BCPNCO_02550

13. enoyl-[acyl-carrier-protein] reductase (NADH) (n-C16:1) (rxn08394_c0), EC 1.3.1.9
   H+ + NADH + trans-3-cis-9-palmitoleoyl-[acyl-carrier protein] ⇌ NAD + Hexadecenoyl-ACP  (cytosol)
   Genes: BCPNCO_02550

14. enoyl-[acyl-carrier-protein] reductase (NADH) (n-C18:1) (rxn08398_c0), EC 1.3.1.9
   H+ + NADH + trans-3-cis-11-vacceoyl-[acyl-carrier protein] ⇌ NAD + Octadecenoyl-ACP  (cytosol)
   Genes: BCPNCO_02550